# Bacterial invasion of epithelial cells - Staphylococcus aureus subsp. aureus N315 (MRSA/VSSA)
KEGG pathway sau05100
Organism: Staphylococcus aureus subsp. aureus N315 (MRSA/VSSA) (Prokaryotes > Bacteria > Bacilli > Staphylococcus)
The steps and any description are KEGG's general ones. This genome's genes are matched to them by orthology.
Class: Human Diseases > Infectious disease: bacterial

Many pathogenic bacteria can invade phagocytic and non-phagocytic cells and colonize them intracellularly, then become disseminated to other cells. Invasive bacteria induce their own uptake by non-phagocytic host cells (e.g. epithelial cells) using two mechanisms referred to as zipper model and trigger model. Listeria, Staphylococcus, Streptococcus, and Yersinia are examples of bacteria that enter using the zipper model. These bacteria express proteins on their surfaces that interact with cellular receptors, initiating signalling cascades that result in close apposition of the cellular membrane around the entering bacteria. Shigella and Salmonella are the examples of bacteria entering cells using the trigger model. These bacteria use type III secretion systems to inject protein effectors that interact with the actin cytoskeleton.

Genes:
* fnb (SA2291): ORFID:SA2291; fibronectin-binding protein homolog [K13732]
* fnbB (SA2290): ORFID:SA2290; fibronectin-binding protein homolog [K13733]
